Clostridium difficile 630 (csbl/Jenior_CdifficileGENRE_2021): Pentose phosphate pathway
Organism: Clostridioides difficile 630
11 reactions and 18 genes.
The model file names no subsystems; reactions are grouped by the subsystem or pathway that their identifiers have in BiGG, VMH, KEGG or MetaCyc, so a group may be only a fragment of its pathway.

reaction | equation | compartment | EC | gene rule | PMID
2-dehydro-3-deoxy-D-gluconate-6-phosphate D-glyceraldehyde-3-phosphate-lyase | 2-Keto-3-deoxy-6-phosphogluconate <=> Pyruvate + Glyceraldehyde3-phosphate | cytosol | 4.1.2.-, 4.1.2.14 | 272563_._8_._peg_._3799 and 272563_._8_._peg_._3799 | -
sedoheptulose-7-phosphate:D-glyceraldehyde-3-phosphate glyceronetransferase | Glyceraldehyde3-phosphate + Sedoheptulose7-phosphate <=> D-fructose-6-phosphate + D-Erythrose4-phosphate | cytosol | 2.2.1.2 | 272563_._8_._peg_._2218 or 272563_._8_._peg_._2446 or 272563_._8_._peg_._3250 | -
2-deoxy-D-ribose-5-phosphate acetaldehyde-lyase (D-glyceraldehyde-3-phosphate-forming) | deoxyribose-5-phosphate <=> Acetaldehyde + Glyceraldehyde3-phosphate | cytosol | 4.1.2.4 | 272563_._8_._peg_._1574 | -
Sedoheptulose-7-phosphate:D-glyceraldehyde-3-phosphate glycolaldehyde transferase | Glyceraldehyde3-phosphate + Sedoheptulose7-phosphate <=> ribose-5-phosphate + D-Xylulose5-phosphate | cytosol | 2.2.1.1 | (272563_._8_._peg_._2438 or 272563_._8_._peg_._3624) or (272563_._8_._peg_._2439 or 272563_._8_._peg_._3625) | -
ATP:D-ribose-5-phosphate diphosphotransferase | ATP + ribose-5-phosphate => AMP + H+ + PRPP | cytosol | 2.7.6.1 | 272563_._8_._peg_._3682 | -
D-Ribose 1,5-phosphomutase | Ribose 1-phosphate <=> ribose-5-phosphate | cytosol | 5.4.2.2, 5.4.2.7 | 272563_._8_._peg_._1282 or (272563_._8_._peg_._2304 or 272563_._8_._peg_._3273) | -
D-Ribulose-5-phosphate 3-epimerase | D-Ribulose5-phosphate <=> D-Xylulose5-phosphate | cytosol | 5.1.3.1 | 272563_._8_._peg_._2436 or 272563_._8_._peg_._2699 or 272563_._8_._peg_._3253 | -
ATP:D-ribose 5-phosphotransferase | ATP + D-Ribose => ADP + H+ + ribose-5-phosphate | cytosol | 2.7.1.15 | 272563_._8_._peg_._320 | -
ATP:(R)-glycerate 2-phosphotransferase | ATP + Glycerate => ADP + H+ + 2-Phospho-D-glycerate | cytosol | 2.7.1.-, 2.7.1.165, 2.7.1.31 | 272563_._8_._peg_._1421 | -
2-Deoxy-D-ribose 1-phosphate 1,5-phosphomutase | deoxyribose-1-phosphate <=> deoxyribose-5-phosphate | cytosol | 5.4.2.7 | 272563_._8_._peg_._1282 | -
Deoxyribokinase | ATP + Thyminose => ADP + H+ + deoxyribose-5-phosphate | cytosol | 2.7.1.15 | 272563_._8_._peg_._320 | -

Genes: 272563_._8_._peg_._3799, 272563_._8_._peg_._320, 272563_._8_._peg_._2436, 272563_._8_._peg_._2699, 272563_._8_._peg_._3253, 272563_._8_._peg_._1421, 272563_._8_._peg_._2218, 272563_._8_._peg_._2446, 272563_._8_._peg_._3250, 272563_._8_._peg_._1282, 272563_._8_._peg_._1574, 272563_._8_._peg_._3682, 272563_._8_._peg_._2438, 272563_._8_._peg_._3624, 272563_._8_._peg_._2439, 272563_._8_._peg_._3625, 272563_._8_._peg_._2304, 272563_._8_._peg_._3273